One subsystem of AGORA2 Salmonella enterica subsp enterica serovar Heidelberg str SL486, a genome-scale metabolic model of Salmonella enterica subsp enterica serovar Heidelberg str SL486, version 2.01: 4 reactions and 7 genes.

1. Diphosphomevalonate Decarboxylase, Cytosol
   (R)-5-Diphosphomevalonate + ATP → ADP + CO2 + Isopentenyl diphosphate + phosphate  (cytosol)
   Genes: WP_000137625.1

2. Isopentenyl-Diphosphate D-Isomerase, EC 5.3.3.2
   Isopentenyl diphosphate ⇌ Dimethylallyl diphosphate  (cytosol)
   Genes: WP_000133994.1 or SEHB_RS12160

3. (2E,6E)-farnesyl-diphosphate diphosphate-lyase(alpha-farnesene-forming)
   Farnesyl diphosphate ⇌ alpha-Farnesene + Diphosphate  (cytosol)
   Genes: SEHB_RS10775 or WP_000918456.1

4. Mevalonate Kinase (ATP) Cytosol
   ATP + (R)-mevalonate → (R)-5-phosphonatomevalonate(3-) + ADP + H+  (cytosol)
   Genes: SEHB_RS17865 or WP_001219265.1

Genes: WP_000137625.1, SEHB_RS10775, WP_000918456.1, WP_000133994.1, SEHB_RS12160, SEHB_RS17865, WP_001219265.1

Subsystem: Squalene and cholesterol synthesis